One subsystem of ecModel_batch (SysBioChalmers/EnzymeConstrained_humanModels), a genome-scale metabolic model of Homo sapiens: 21240 reactions and 2308 genes (part 38 of 103).
The model file names no subsystems; reactions are grouped by the subsystem or pathway that their identifiers have in BiGG, VMH, KEGG or MetaCyc, so a group may be only a fragment of its pathway.

reaction | equation | compartment | EC | gene rule | PMID
(No7) | 2.17865e-05 prot_Q16678 [extracellular] + pmet_HMR_7941 [endoplasmic reticulum] => estradiol-17beta [endoplasmic reticulum] + formate [endoplasmic reticulum] + 2 H2O [endoplasmic reticulum] + NADP+ [endoplasmic reticulum] | several | - | CYP1B1 | -
(No8) | 1.17702e-05 prot_P11712 [extracellular] + pmet_HMR_7941 [endoplasmic reticulum] => estradiol-17beta [endoplasmic reticulum] + formate [endoplasmic reticulum] + 2 H2O [endoplasmic reticulum] + NADP+ [endoplasmic reticulum] | several | - | CYP2C9 | -
(No9) | 2.17865e-05 prot_P10632 [extracellular] + pmet_HMR_7941 [endoplasmic reticulum] => estradiol-17beta [endoplasmic reticulum] + formate [endoplasmic reticulum] + 2 H2O [endoplasmic reticulum] + NADP+ [endoplasmic reticulum] | several | - | CYP2C8 | -
(No10) | 2.17865e-05 prot_P04798 [extracellular] + pmet_HMR_7941 [endoplasmic reticulum] => estradiol-17beta [endoplasmic reticulum] + formate [endoplasmic reticulum] + 2 H2O [endoplasmic reticulum] + NADP+ [endoplasmic reticulum] | several | - | CYP1A1 | -
(No11) | 2.17865e-05 prot_P05177 [extracellular] + pmet_HMR_7941 [endoplasmic reticulum] => estradiol-17beta [endoplasmic reticulum] + formate [endoplasmic reticulum] + 2 H2O [endoplasmic reticulum] + NADP+ [endoplasmic reticulum] | several | - | CYP1A2 | -
(No12) | 2.17865e-05 prot_P13584 [extracellular] + pmet_HMR_7941 [endoplasmic reticulum] => estradiol-17beta [endoplasmic reticulum] + formate [endoplasmic reticulum] + 2 H2O [endoplasmic reticulum] + NADP+ [endoplasmic reticulum] | several | - | CYP4B1 | -
(No13) | 2.17865e-05 prot_Q7Z449 [extracellular] + pmet_HMR_7941 [endoplasmic reticulum] => estradiol-17beta [endoplasmic reticulum] + formate [endoplasmic reticulum] + 2 H2O [endoplasmic reticulum] + NADP+ [endoplasmic reticulum] | several | - | CYP2U1 | -
(No14) | 2.17865e-05 prot_P08684 [extracellular] + pmet_HMR_7941 [endoplasmic reticulum] => estradiol-17beta [endoplasmic reticulum] + formate [endoplasmic reticulum] + 2 H2O [endoplasmic reticulum] + NADP+ [endoplasmic reticulum] | several | - | CYP3A4 | -
(No15) | 2.17865e-05 prot_P24462 [extracellular] + pmet_HMR_7941 [endoplasmic reticulum] => estradiol-17beta [endoplasmic reticulum] + formate [endoplasmic reticulum] + 2 H2O [endoplasmic reticulum] + NADP+ [endoplasmic reticulum] | several | - | CYP3A7 | -
(No16) | 2.17865e-05 prot_Q96SQ9 [extracellular] + pmet_HMR_7941 [endoplasmic reticulum] => estradiol-17beta [endoplasmic reticulum] + formate [endoplasmic reticulum] + 2 H2O [endoplasmic reticulum] + NADP+ [endoplasmic reticulum] | several | - | CYP2S1 | -
(No17) | 0.000606502 prot_Q9HBI6 [extracellular] + pmet_HMR_7941 [endoplasmic reticulum] => estradiol-17beta [endoplasmic reticulum] + formate [endoplasmic reticulum] + 2 H2O [endoplasmic reticulum] + NADP+ [endoplasmic reticulum] | several | - | CYP4F11 | -
(No18) | 2.17865e-05 prot_Q86W10 [extracellular] + pmet_HMR_7941 [endoplasmic reticulum] => estradiol-17beta [endoplasmic reticulum] + formate [endoplasmic reticulum] + 2 H2O [endoplasmic reticulum] + NADP+ [endoplasmic reticulum] | several | - | CYP4Z1 | -
(No19) | 2.17865e-05 prot_Q9HCS2 [extracellular] + pmet_HMR_7941 [endoplasmic reticulum] => estradiol-17beta [endoplasmic reticulum] + formate [endoplasmic reticulum] + 2 H2O [endoplasmic reticulum] + NADP+ [endoplasmic reticulum] | several | - | CYP4F12 | -
(No20) | 2.17865e-05 prot_Q8N118 [extracellular] + pmet_HMR_7941 [endoplasmic reticulum] => estradiol-17beta [endoplasmic reticulum] + formate [endoplasmic reticulum] + 2 H2O [endoplasmic reticulum] + NADP+ [endoplasmic reticulum] | several | - | CYP4X1 | -
(No21) | 2.17865e-05 prot_P98187 [extracellular] + pmet_HMR_7941 [endoplasmic reticulum] => estradiol-17beta [endoplasmic reticulum] + formate [endoplasmic reticulum] + 2 H2O [endoplasmic reticulum] + NADP+ [endoplasmic reticulum] | several | - | CYP4F8 | -
(No22) | 1.17702e-05 prot_P20813 [extracellular] + pmet_HMR_7941 [endoplasmic reticulum] => estradiol-17beta [endoplasmic reticulum] + formate [endoplasmic reticulum] + 2 H2O [endoplasmic reticulum] + NADP+ [endoplasmic reticulum] | several | - | CYP2B6 | -
(No23) | 2.17865e-05 prot_P24903 [extracellular] + pmet_HMR_7941 [endoplasmic reticulum] => estradiol-17beta [endoplasmic reticulum] + formate [endoplasmic reticulum] + 2 H2O [endoplasmic reticulum] + NADP+ [endoplasmic reticulum] | several | - | CYP2F1 | -
(No24) | 2.17865e-05 prot_Q16696 [extracellular] + pmet_HMR_7941 [endoplasmic reticulum] => estradiol-17beta [endoplasmic reticulum] + formate [endoplasmic reticulum] + 2 H2O [endoplasmic reticulum] + NADP+ [endoplasmic reticulum] | several | - | CYP2A13 | -
(No25) | 2.17865e-05 prot_P20853 [extracellular] + pmet_HMR_7941 [endoplasmic reticulum] => estradiol-17beta [endoplasmic reticulum] + formate [endoplasmic reticulum] + 2 H2O [endoplasmic reticulum] + NADP+ [endoplasmic reticulum] | several | - | CYP2A7 | -
(No26) | 1.17702e-05 prot_P11509 [extracellular] + pmet_HMR_7941 [endoplasmic reticulum] => estradiol-17beta [endoplasmic reticulum] + formate [endoplasmic reticulum] + 2 H2O [endoplasmic reticulum] + NADP+ [endoplasmic reticulum] | several | - | CYP2A6 | -
(No1) | 5.68053e-08 prot_P14060 [extracellular] + pmet_HMR_7954 [endoplasmic reticulum] => 4-androstene-3,17-dione [endoplasmic reticulum] + H+ [endoplasmic reticulum] + NADH [endoplasmic reticulum] | several | - | HSD3B1 | -
(No2) | 5.68053e-08 prot_P26439 [extracellular] + pmet_HMR_7954 [endoplasmic reticulum] => 4-androstene-3,17-dione [endoplasmic reticulum] + H+ [endoplasmic reticulum] + NADH [endoplasmic reticulum] | several | - | HSD3B2 | -
(No1) | pmet_HMR_7955 [endoplasmic reticulum] + 0.000406702 prot_O14756 [extracellular] => NAD+ [endoplasmic reticulum] + testosterone [endoplasmic reticulum] | several | - | HSD17B6 | -
(No2) | pmet_HMR_7955 [endoplasmic reticulum] + 0.000406702 prot_P37059 [extracellular] => NAD+ [endoplasmic reticulum] + testosterone [endoplasmic reticulum] | several | - | HSD17B2 | -
(No3) | 0.000406702 prot_Q92506 [extracellular] + pmet_HMR_7955 [endoplasmic reticulum] => NAD+ [endoplasmic reticulum] + testosterone [endoplasmic reticulum] | several | - | HSD17B8 | -
(No1) | 1.93992e-07 prot_Q9BY64 [extracellular] + pmet_HMR_7959 [endoplasmic reticulum] => testosterone glucuronide [endoplasmic reticulum] + UDP [endoplasmic reticulum] | several | - | UGT2B28 | -
(No2) | 1.93992e-07 prot_P16662 [extracellular] + pmet_HMR_7959 [endoplasmic reticulum] => testosterone glucuronide [endoplasmic reticulum] + UDP [endoplasmic reticulum] | several | - | UGT2B7 | -
(No3) | 1.93992e-07 prot_O75795 [extracellular] + pmet_HMR_7959 [endoplasmic reticulum] => testosterone glucuronide [endoplasmic reticulum] + UDP [endoplasmic reticulum] | several | - | UGT2B17 | -
(No1) | pmet_HMR_7962 [endoplasmic reticulum] + 1.93992e-07 prot_Q9HAW9 [extracellular] => estrone-glucuronide [endoplasmic reticulum] + UDP [endoplasmic reticulum] | several | - | ENSG00000242366 | -
(No2) | pmet_HMR_7962 [endoplasmic reticulum] + 1.93992e-07 prot_Q9HAW8 [extracellular] => estrone-glucuronide [endoplasmic reticulum] + UDP [endoplasmic reticulum] | several | - | UGT1A10 | -
(No1) | 1.93992e-07 prot_Q9BY64 [extracellular] + pmet_HMR_7965 [endoplasmic reticulum] => androsterone-glucuronide [endoplasmic reticulum] + UDP [endoplasmic reticulum] | several | - | UGT2B28 | -
(No2) | 1.93992e-07 prot_P16662 [extracellular] + pmet_HMR_7965 [endoplasmic reticulum] => androsterone-glucuronide [endoplasmic reticulum] + UDP [endoplasmic reticulum] | several | - | UGT2B7 | -
(No3) | 1.93992e-07 prot_O75795 [extracellular] + pmet_HMR_7965 [endoplasmic reticulum] => androsterone-glucuronide [endoplasmic reticulum] + UDP [endoplasmic reticulum] | several | - | UGT2B17 | -
(No1) | 4.78927e-05 prot_O14756 [extracellular] + pmet_HMR_7968 [endoplasmic reticulum] => estradiol-17beta [endoplasmic reticulum] + NAD+ [endoplasmic reticulum] | several | - | HSD17B6 | -
(No2) | 4.78927e-05 prot_P37059 [extracellular] + pmet_HMR_7968 [endoplasmic reticulum] => estradiol-17beta [endoplasmic reticulum] + NAD+ [endoplasmic reticulum] | several | - | HSD17B2 | -
(No3) | pmet_HMR_7968 [endoplasmic reticulum] + 4.78927e-05 prot_P14061 [extracellular] => estradiol-17beta [endoplasmic reticulum] + NAD+ [endoplasmic reticulum] | several | - | HSD17B1 | -
(No4) | pmet_HMR_7968 [endoplasmic reticulum] + 4.78927e-05 prot_P56937 [extracellular] => estradiol-17beta [endoplasmic reticulum] + NAD+ [endoplasmic reticulum] | several | - | HSD17B7 | -
(No5) | 5.44662e-07 prot_Q53GQ0 [extracellular] + pmet_HMR_7968 [endoplasmic reticulum] => estradiol-17beta [endoplasmic reticulum] + NAD+ [endoplasmic reticulum] | several | - | HSD17B12 | -
(No6) | 4.78927e-05 prot_Q8NBQ5 [extracellular] + pmet_HMR_7968 [endoplasmic reticulum] => estradiol-17beta [endoplasmic reticulum] + NAD+ [endoplasmic reticulum] | several | - | HSD17B11 | -
(No7) | 5.44662e-07 prot_Q92506 [extracellular] + pmet_HMR_7968 [endoplasmic reticulum] => estradiol-17beta [endoplasmic reticulum] + NAD+ [endoplasmic reticulum] | several | - | HSD17B8 | -
(No1) | 4.78927e-05 prot_O14756 [extracellular] + pmet_HMR_2041 [endoplasmic reticulum] => estradiol-17beta [endoplasmic reticulum] + NADP+ [endoplasmic reticulum] | several | - | HSD17B6 | -
(No2) | 4.78927e-05 prot_P37059 [extracellular] + pmet_HMR_2041 [endoplasmic reticulum] => estradiol-17beta [endoplasmic reticulum] + NADP+ [endoplasmic reticulum] | several | - | HSD17B2 | -
(No3) | 4.78927e-05 prot_P14061 [extracellular] + pmet_HMR_2041 [endoplasmic reticulum] => estradiol-17beta [endoplasmic reticulum] + NADP+ [endoplasmic reticulum] | several | - | HSD17B1 | -
(No4) | 4.78927e-05 prot_P56937 [extracellular] + pmet_HMR_2041 [endoplasmic reticulum] => estradiol-17beta [endoplasmic reticulum] + NADP+ [endoplasmic reticulum] | several | - | HSD17B7 | -
(No5) | 1.55183e-06 prot_Q53GQ0 [extracellular] + pmet_HMR_2041 [endoplasmic reticulum] => estradiol-17beta [endoplasmic reticulum] + NADP+ [endoplasmic reticulum] | several | - | HSD17B12 | -
(No6) | 4.78927e-05 prot_Q8NBQ5 [extracellular] + pmet_HMR_2041 [endoplasmic reticulum] => estradiol-17beta [endoplasmic reticulum] + NADP+ [endoplasmic reticulum] | several | - | HSD17B11 | -
(No7) | 1.55183e-06 prot_Q92506 [extracellular] + pmet_HMR_2041 [endoplasmic reticulum] => estradiol-17beta [endoplasmic reticulum] + NADP+ [endoplasmic reticulum] | several | - | HSD17B8 | -
(No1) | 0.00016835 prot_P14060 [extracellular] + pmet_HMR_7971 [endoplasmic reticulum] => 5alpha-androstane-3,17-dione [endoplasmic reticulum] + H2O [endoplasmic reticulum] + NAD+ [endoplasmic reticulum] | several | - | HSD3B1 | -
(No2) | 0.00016835 prot_P26439 [extracellular] + pmet_HMR_7971 [endoplasmic reticulum] => 5alpha-androstane-3,17-dione [endoplasmic reticulum] + H2O [endoplasmic reticulum] + NAD+ [endoplasmic reticulum] | several | - | HSD3B2 | -
(No1) | 5.68053e-08 prot_P14060 [extracellular] + pmet_HMR_7972 [endoplasmic reticulum] => 5alpha-androstane-3,17-dione [endoplasmic reticulum] + H2O [endoplasmic reticulum] + NADP+ [endoplasmic reticulum] | several | - | HSD3B1 | -
(No2) | 5.68053e-08 prot_P26439 [extracellular] + pmet_HMR_7972 [endoplasmic reticulum] => 5alpha-androstane-3,17-dione [endoplasmic reticulum] + H2O [endoplasmic reticulum] + NADP+ [endoplasmic reticulum] | several | - | HSD3B2 | -
(No1) | 0.00231481 prot_P14060 [extracellular] + pmet_HMR_7973 [cytosol] => 17alpha-hydroxyprogesterone [cytosol] + H+ [cytosol] + NADH [cytosol] | several | - | HSD3B1 | -
(No2) | 0.00231481 prot_P26439 [extracellular] + pmet_HMR_7973 [cytosol] => 17alpha-hydroxyprogesterone [cytosol] + H+ [cytosol] + NADH [cytosol] | several | - | HSD3B2 | -
(No1) | 1.93992e-07 prot_Q9HAW9 [extracellular] + pmet_HMR_7980 [endoplasmic reticulum] => etiocholan-3alpha-ol-17-one 3-glucuronide [endoplasmic reticulum] + UDP [endoplasmic reticulum] | several | - | ENSG00000242366 | -
(No2) | 1.93992e-07 prot_Q9HAW8 [extracellular] + pmet_HMR_7980 [endoplasmic reticulum] => etiocholan-3alpha-ol-17-one 3-glucuronide [endoplasmic reticulum] + UDP [endoplasmic reticulum] | several | - | UGT1A10 | -
(No1) | 2.17014e-06 prot_P05093 [extracellular] + pmet_HMR_1959 [cytosol] => acetate [cytosol] + dehydroepiandrosterone [cytosol] + H2O [cytosol] + NADP+ [cytosol] | several | - | CYP17A1 | -
(No2) | pmet_HMR_1959 [cytosol] + 0.0524109 prot_Q9BYV7 [extracellular] => acetate [cytosol] + dehydroepiandrosterone [cytosol] + H2O [cytosol] + NADP+ [cytosol] | several | - | BCO2 | -
(No1) | 2.17014e-06 prot_P05093 [extracellular] + pmet_HMR_1960 [endoplasmic reticulum] => acetate [endoplasmic reticulum] + dehydroepiandrosterone [endoplasmic reticulum] + H2O [endoplasmic reticulum] + NADP+ [endoplasmic reticulum] | several | - | CYP17A1 | -
(No2) | 0.0524109 prot_Q9BYV7 [extracellular] + pmet_HMR_1960 [endoplasmic reticulum] => acetate [endoplasmic reticulum] + dehydroepiandrosterone [endoplasmic reticulum] + H2O [endoplasmic reticulum] + NADP+ [endoplasmic reticulum] | several | - | BCO2 | -
(No1) | 5.68053e-08 prot_P14060 [extracellular] + pmet_HMR_1967 [cytosol] => 5-androstene-3,17-dione [cytosol] + H+ [cytosol] + NADH [cytosol] | several | - | HSD3B1 | -
(No2) | 5.68053e-08 prot_P26439 [extracellular] + pmet_HMR_1967 [cytosol] => 5-androstene-3,17-dione [cytosol] + H+ [cytosol] + NADH [cytosol] | several | - | HSD3B2 | -
(No1) | 5.68053e-08 prot_P14060 [extracellular] + pmet_HMR_1968 [endoplasmic reticulum] => 5-androstene-3,17-dione [endoplasmic reticulum] + H+ [endoplasmic reticulum] + NADH [endoplasmic reticulum] | several | - | HSD3B1 | -
(No2) | 5.68053e-08 prot_P26439 [extracellular] + pmet_HMR_1968 [endoplasmic reticulum] => 5-androstene-3,17-dione [endoplasmic reticulum] + H+ [endoplasmic reticulum] + NADH [endoplasmic reticulum] | several | - | HSD3B2 | -
(No1) | 2.04248e-05 prot_P14060 [extracellular] + pmet_HMR_1970 [cytosol] => 4-androstene-3,17-dione [cytosol] + NADH [cytosol] | several | - | HSD3B1 | -
(No2) | 2.04248e-05 prot_P26439 [extracellular] + pmet_HMR_1970 [cytosol] => 4-androstene-3,17-dione [cytosol] + NADH [cytosol] | several | - | HSD3B2 | -
(No1) | 2.04248e-05 prot_P14060 [extracellular] + pmet_HMR_1971 [endoplasmic reticulum] => 4-androstene-3,17-dione [endoplasmic reticulum] + NADH [endoplasmic reticulum] | several | - | HSD3B1 | -
(No2) | 2.04248e-05 prot_P26439 [extracellular] + pmet_HMR_1971 [endoplasmic reticulum] => 4-androstene-3,17-dione [endoplasmic reticulum] + NADH [endoplasmic reticulum] | several | - | HSD3B2 | -
(No1) | 4.78927e-05 prot_O14756 [extracellular] + pmet_HMR_1973 [cytosol] => NADP+ [cytosol] + testosterone [cytosol] | several | - | HSD17B6 | -
(No2) | 4.78927e-05 prot_P37059 [extracellular] + pmet_HMR_1973 [cytosol] => NADP+ [cytosol] + testosterone [cytosol] | several | - | HSD17B2 | -
(No3) | 4.78927e-05 prot_P14061 [extracellular] + pmet_HMR_1973 [cytosol] => NADP+ [cytosol] + testosterone [cytosol] | several | - | HSD17B1 | -
(No4) | pmet_HMR_1973 [cytosol] + 0.00187688 prot_P37058 [extracellular] => NADP+ [cytosol] + testosterone [cytosol] | several | - | HSD17B3 | -
(No5) | 0.000380518 prot_P56937 [extracellular] + pmet_HMR_1973 [cytosol] => NADP+ [cytosol] + testosterone [cytosol] | several | - | HSD17B7 | -
(No6) | 4.78927e-05 prot_Q53GQ0 [extracellular] + pmet_HMR_1973 [cytosol] => NADP+ [cytosol] + testosterone [cytosol] | several | - | HSD17B12 | -
(No7) | 0.0036075 prot_P42330 [extracellular] + pmet_HMR_1973 [cytosol] => NADP+ [cytosol] + testosterone [cytosol] | several | - | AKR1C3 | -
(No8) | 4.78927e-05 prot_Q8NBQ5 [extracellular] + pmet_HMR_1973 [cytosol] => NADP+ [cytosol] + testosterone [cytosol] | several | - | HSD17B11 | -
(No9) | 4.78927e-05 prot_Q92506 [extracellular] + pmet_HMR_1973 [cytosol] => NADP+ [cytosol] + testosterone [cytosol] | several | - | HSD17B8 | -
(No1) | 4.78927e-05 prot_O14756 [extracellular] + pmet_HMR_1974 [endoplasmic reticulum] => NADP+ [endoplasmic reticulum] + testosterone [endoplasmic reticulum] | several | - | HSD17B6 | -
(No2) | 4.78927e-05 prot_P37059 [extracellular] + pmet_HMR_1974 [endoplasmic reticulum] => NADP+ [endoplasmic reticulum] + testosterone [endoplasmic reticulum] | several | - | HSD17B2 | -
(No3) | 4.78927e-05 prot_P14061 [extracellular] + pmet_HMR_1974 [endoplasmic reticulum] => NADP+ [endoplasmic reticulum] + testosterone [endoplasmic reticulum] | several | - | HSD17B1 | -
(No4) | 0.00187688 prot_P37058 [extracellular] + pmet_HMR_1974 [endoplasmic reticulum] => NADP+ [endoplasmic reticulum] + testosterone [endoplasmic reticulum] | several | - | HSD17B3 | -
(No5) | 0.000380518 prot_P56937 [extracellular] + pmet_HMR_1974 [endoplasmic reticulum] => NADP+ [endoplasmic reticulum] + testosterone [endoplasmic reticulum] | several | - | HSD17B7 | -
(No6) | 4.78927e-05 prot_Q53GQ0 [extracellular] + pmet_HMR_1974 [endoplasmic reticulum] => NADP+ [endoplasmic reticulum] + testosterone [endoplasmic reticulum] | several | - | HSD17B12 | -
(No7) | 0.0036075 prot_P42330 [extracellular] + pmet_HMR_1974 [endoplasmic reticulum] => NADP+ [endoplasmic reticulum] + testosterone [endoplasmic reticulum] | several | - | AKR1C3 | -
(No8) | 4.78927e-05 prot_Q8NBQ5 [extracellular] + pmet_HMR_1974 [endoplasmic reticulum] => NADP+ [endoplasmic reticulum] + testosterone [endoplasmic reticulum] | several | - | HSD17B11 | -
(No9) | 4.78927e-05 prot_Q92506 [extracellular] + pmet_HMR_1974 [endoplasmic reticulum] => NADP+ [endoplasmic reticulum] + testosterone [endoplasmic reticulum] | several | - | HSD17B8 | -
(No1) | pmet_HMR_1976 [cytosol] + 5.66316e-07 prot_Q9H8P0 [extracellular] => 5-alpha-dihydrotestosterone [cytosol] + NADP+ [cytosol] | several | - | SRD5A3 | -
(No2) | pmet_HMR_1976 [cytosol] + 5.66316e-07 prot_P18405 [extracellular] => 5-alpha-dihydrotestosterone [cytosol] + NADP+ [cytosol] | several | - | SRD5A1 | -
(No1) | 5.66316e-07 prot_Q9H8P0 [extracellular] + pmet_HMR_1977 [endoplasmic reticulum] => 5-alpha-dihydrotestosterone [endoplasmic reticulum] + NADP+ [endoplasmic reticulum] | several | - | SRD5A3 | -
(No2) | 5.66316e-07 prot_P18405 [extracellular] + pmet_HMR_1977 [endoplasmic reticulum] => 5-alpha-dihydrotestosterone [endoplasmic reticulum] + NADP+ [endoplasmic reticulum] | several | - | SRD5A1 | -
(No1) | 0.00231481 prot_P14060 [extracellular] + pmet_HMR_1982 [cytosol] => H+ [cytosol] + NADH [cytosol] + pregn-5-ene-3,20-dione-17-ol [cytosol] | several | - | HSD3B1 | -
(No2) | 0.00231481 prot_P26439 [extracellular] + pmet_HMR_1982 [cytosol] => H+ [cytosol] + NADH [cytosol] + pregn-5-ene-3,20-dione-17-ol [cytosol] | several | - | HSD3B2 | -
(No1) | 5.68053e-08 prot_P14060 [extracellular] + pmet_HMR_1983 [cytosol] => 17alpha-hydroxyprogesterone [cytosol] | several | - | HSD3B1 | -
(No2) | 5.68053e-08 prot_P26439 [extracellular] + pmet_HMR_1983 [cytosol] => 17alpha-hydroxyprogesterone [cytosol] | several | - | HSD3B2 | -
(No1) | 5.66316e-07 prot_Q9H8P0 [extracellular] + pmet_HMR_2015 [endoplasmic reticulum] => 5alpha-androstane-3,17-dione [endoplasmic reticulum] + NADP+ [endoplasmic reticulum] | several | - | SRD5A3 | -
(No2) | 5.66316e-07 prot_P18405 [extracellular] + pmet_HMR_2015 [endoplasmic reticulum] => 5alpha-androstane-3,17-dione [endoplasmic reticulum] + NADP+ [endoplasmic reticulum] | several | - | SRD5A1 | -
(No1) | 5.44662e-07 prot_P52895 [extracellular] + pmet_HMR_2016 [cytosol] => androsterone [cytosol] + NAD+ [cytosol] | several | - | AKR1C2 | -
(No2) | 0.000474834 prot_Q04828 [extracellular] + pmet_HMR_2016 [cytosol] => androsterone [cytosol] + NAD+ [cytosol] | several | - | AKR1C1 | -
(No3) | 5.44662e-07 prot_P42330 [extracellular] + pmet_HMR_2016 [cytosol] => androsterone [cytosol] + NAD+ [cytosol] | several | - | AKR1C3 | -
(No4) | 5.44662e-07 prot_P17516 [extracellular] + pmet_HMR_2016 [cytosol] => androsterone [cytosol] + NAD+ [cytosol] | several | - | AKR1C4 | -
(No1) | 5.44662e-07 prot_P52895 [extracellular] + pmet_HMR_2017 [endoplasmic reticulum] => androsterone [endoplasmic reticulum] + NAD+ [endoplasmic reticulum] | several | - | AKR1C2 | -
(No2) | 0.000474834 prot_Q04828 [extracellular] + pmet_HMR_2017 [endoplasmic reticulum] => androsterone [endoplasmic reticulum] + NAD+ [endoplasmic reticulum] | several | - | AKR1C1 | -
(No3) | 5.44662e-07 prot_P42330 [extracellular] + pmet_HMR_2017 [endoplasmic reticulum] => androsterone [endoplasmic reticulum] + NAD+ [endoplasmic reticulum] | several | - | AKR1C3 | -
(No4) | 5.44662e-07 prot_P17516 [extracellular] + pmet_HMR_2017 [endoplasmic reticulum] => androsterone [endoplasmic reticulum] + NAD+ [endoplasmic reticulum] | several | - | AKR1C4 | -
(No1) | 1.55183e-06 prot_P52895 [extracellular] + pmet_HMR_2018 [cytosol] => androsterone [cytosol] + NADP+ [cytosol] | several | - | AKR1C2 | -
(No2) | 0.00019425 prot_Q04828 [extracellular] + pmet_HMR_2018 [cytosol] => androsterone [cytosol] + NADP+ [cytosol] | several | - | AKR1C1 | -
(No3) | 1.55183e-06 prot_P42330 [extracellular] + pmet_HMR_2018 [cytosol] => androsterone [cytosol] + NADP+ [cytosol] | several | - | AKR1C3 | -
(No4) | 1.55183e-06 prot_P17516 [extracellular] + pmet_HMR_2018 [cytosol] => androsterone [cytosol] + NADP+ [cytosol] | several | - | AKR1C4 | -
(No1) | 1.55183e-06 prot_P52895 [extracellular] + pmet_HMR_2019 [endoplasmic reticulum] => androsterone [endoplasmic reticulum] + NADP+ [endoplasmic reticulum] | several | - | AKR1C2 | -
(No2) | 0.00019425 prot_Q04828 [extracellular] + pmet_HMR_2019 [endoplasmic reticulum] => androsterone [endoplasmic reticulum] + NADP+ [endoplasmic reticulum] | several | - | AKR1C1 | -
(No3) | 1.55183e-06 prot_P42330 [extracellular] + pmet_HMR_2019 [endoplasmic reticulum] => androsterone [endoplasmic reticulum] + NADP+ [endoplasmic reticulum] | several | - | AKR1C3 | -
(No4) | 1.55183e-06 prot_P17516 [extracellular] + pmet_HMR_2019 [endoplasmic reticulum] => androsterone [endoplasmic reticulum] + NADP+ [endoplasmic reticulum] | several | - | AKR1C4 | -
(No1) | pmet_HMR_1454 [cytosol] + 0.000528095 prot_Q13907 [extracellular] => dimethylallyl-PP [cytosol] | several | - | IDI1 | -
(No2) | pmet_HMR_1454 [cytosol] + 0.000528095 prot_Q9BXS1 [extracellular] => dimethylallyl-PP [cytosol] | several | - | IDI2 | -
(No1) | pmet_HMR_1484 [cytosol] + 0.00429 prot_Q14739 [extracellular] => 14-demethyllanosterol [cytosol] + NADP+ [cytosol] | several | - | LBR | -
(No2) | pmet_HMR_1484 [cytosol] + 0.00429 prot_O76062 [extracellular] => 14-demethyllanosterol [cytosol] + NADP+ [cytosol] | several | - | TM7SF2 | -
(No1) | pmet_HMR_1490 [cytosol] + 1.17702e-05 prot_Q15800 [extracellular] => 4alpha-hydroxymethyl-4beta-methyl-5alpha-cholesta-8,24-dien-3beta-ol [cytosol] + H2O [cytosol] + NADP+ [cytosol] | several | - | MSMO1 | -
(No2) | pmet_HMR_1490 [cytosol] + 1.17702e-05 prot_Q96IV6 [extracellular] => 4alpha-hydroxymethyl-4beta-methyl-5alpha-cholesta-8,24-dien-3beta-ol [cytosol] + H2O [cytosol] + NADP+ [cytosol] | several | - | FAXDC2 | -
(No1) | 1.17702e-05 prot_Q15800 [extracellular] + pmet_HMR_1493 [cytosol] => 4alpha-formyl-4beta-methyl-5alpha-cholesta-8,24-dien-3beta-ol [cytosol] + 2 H2O [cytosol] + NADP+ [cytosol] | several | - | MSMO1 | -
(No2) | 1.17702e-05 prot_Q96IV6 [extracellular] + pmet_HMR_1493 [cytosol] => 4alpha-formyl-4beta-methyl-5alpha-cholesta-8,24-dien-3beta-ol [cytosol] + 2 H2O [cytosol] + NADP+ [cytosol] | several | - | FAXDC2 | -
(No1) | 1.17702e-05 prot_Q15800 [extracellular] + pmet_HMR_1494 [cytosol] => 4alpha-carboxy-4beta-methyl-5alpha-cholesta-8,24-dien-3beta-ol [cytosol] + H2O [cytosol] + NADP+ [cytosol] | several | - | MSMO1 | -
(No2) | 1.17702e-05 prot_Q96IV6 [extracellular] + pmet_HMR_1494 [cytosol] => 4alpha-carboxy-4beta-methyl-5alpha-cholesta-8,24-dien-3beta-ol [cytosol] + H2O [cytosol] + NADP+ [cytosol] | several | - | FAXDC2 | -
(No1) | pmet_HMR_1495 [cytosol] + 1.10668e-06 prot_Q15738 [extracellular] => 3-keto-4-methylzymosterol [cytosol] + CO2 [cytosol] + H+ [cytosol] + NADPH [cytosol] | several | - | NSDHL | -
(No2) | pmet_HMR_1495 [cytosol] + 1.10668e-06 prot_P43356 [extracellular] => 3-keto-4-methylzymosterol [cytosol] + CO2 [cytosol] + H+ [cytosol] + NADPH [cytosol] | several | - | MAGEA2B | -
(No1) | 1.17702e-05 prot_Q15800 [extracellular] + pmet_HMR_1502 [cytosol] => 4alpha-hydroxymethyl-5alpha-cholesta-8,24-dien-3beta-ol [cytosol] + H2O [cytosol] + NADP+ [cytosol] | several | - | MSMO1 | -
(No2) | 1.17702e-05 prot_Q96IV6 [extracellular] + pmet_HMR_1502 [cytosol] => 4alpha-hydroxymethyl-5alpha-cholesta-8,24-dien-3beta-ol [cytosol] + H2O [cytosol] + NADP+ [cytosol] | several | - | FAXDC2 | -
(No1) | 1.17702e-05 prot_Q15800 [extracellular] + pmet_HMR_1503 [cytosol] => 4alpha-formyl-5alpha-cholesta-8,24-dien-3beta-ol [cytosol] + 2 H2O [cytosol] + NADP+ [cytosol] | several | - | MSMO1 | -
(No2) | 1.17702e-05 prot_Q96IV6 [extracellular] + pmet_HMR_1503 [cytosol] => 4alpha-formyl-5alpha-cholesta-8,24-dien-3beta-ol [cytosol] + 2 H2O [cytosol] + NADP+ [cytosol] | several | - | FAXDC2 | -
(No1) | 1.17702e-05 prot_Q15800 [extracellular] + pmet_HMR_1504 [cytosol] => 4alpha-carboxy-5alpha-cholesta-8,24-dien-3beta-ol [cytosol] + H2O [cytosol] + NADP+ [cytosol] | several | - | MSMO1 | -
(No2) | 1.17702e-05 prot_Q96IV6 [extracellular] + pmet_HMR_1504 [cytosol] => 4alpha-carboxy-5alpha-cholesta-8,24-dien-3beta-ol [cytosol] + H2O [cytosol] + NADP+ [cytosol] | several | - | FAXDC2 | -
(No1) | 0.00429 prot_Q14739 [extracellular] + pmet_HMR_1540 [cytosol] => 4,4-dimethyl-5alpha-cholesta-8-en-3-beta-ol [cytosol] + NADP+ [cytosol] | several | - | LBR | -
(No2) | 0.00429 prot_O76062 [extracellular] + pmet_HMR_1540 [cytosol] => 4,4-dimethyl-5alpha-cholesta-8-en-3-beta-ol [cytosol] + NADP+ [cytosol] | several | - | TM7SF2 | -
(No1) | 1.17702e-05 prot_Q15800 [extracellular] + pmet_HMR_1543 [cytosol] => 4alpha-hydroxymethyl-4beta-methyl-5alpha-cholesta-8-en-3beta-ol [cytosol] + H2O [cytosol] + NADP+ [cytosol] | several | - | MSMO1 | -
(No2) | 1.17702e-05 prot_Q96IV6 [extracellular] + pmet_HMR_1543 [cytosol] => 4alpha-hydroxymethyl-4beta-methyl-5alpha-cholesta-8-en-3beta-ol [cytosol] + H2O [cytosol] + NADP+ [cytosol] | several | - | FAXDC2 | -
(No1) | 1.17702e-05 prot_Q15800 [extracellular] + pmet_HMR_1544 [cytosol] => 4alpha-formyl-4beta-methyl-5alpha-cholesta-8-en-3beta-ol [cytosol] + 2 H2O [cytosol] + NADP+ [cytosol] | several | - | MSMO1 | -
(No2) | 1.17702e-05 prot_Q96IV6 [extracellular] + pmet_HMR_1544 [cytosol] => 4alpha-formyl-4beta-methyl-5alpha-cholesta-8-en-3beta-ol [cytosol] + 2 H2O [cytosol] + NADP+ [cytosol] | several | - | FAXDC2 | -
(No1) | 1.17702e-05 prot_Q15800 [extracellular] + pmet_HMR_1545 [cytosol] => 4alpha-carboxy-4beta-methyl-5alpha-cholesta-8-en-3beta-ol [cytosol] + H2O [cytosol] + NADP+ [cytosol] | several | - | MSMO1 | -
(No2) | 1.17702e-05 prot_Q96IV6 [extracellular] + pmet_HMR_1545 [cytosol] => 4alpha-carboxy-4beta-methyl-5alpha-cholesta-8-en-3beta-ol [cytosol] + H2O [cytosol] + NADP+ [cytosol] | several | - | FAXDC2 | -
(No1) | 1.17702e-05 prot_Q15800 [extracellular] + pmet_HMR_1548 [cytosol] => 4alpha-hydroxymethyl-5alpha-cholesta-8-en-3beta-ol [cytosol] + H2O [cytosol] + NADP+ [cytosol] | several | - | MSMO1 | -
(No2) | 1.17702e-05 prot_Q96IV6 [extracellular] + pmet_HMR_1548 [cytosol] => 4alpha-hydroxymethyl-5alpha-cholesta-8-en-3beta-ol [cytosol] + H2O [cytosol] + NADP+ [cytosol] | several | - | FAXDC2 | -
(No1) | 1.17702e-05 prot_Q15800 [extracellular] + pmet_HMR_1549 [cytosol] => 4alpha-formyl-5alpha-cholesta-8-en-3beta-ol [cytosol] + 2 H2O [cytosol] + NADP+ [cytosol] | several | - | MSMO1 | -
(No2) | 1.17702e-05 prot_Q96IV6 [extracellular] + pmet_HMR_1549 [cytosol] => 4alpha-formyl-5alpha-cholesta-8-en-3beta-ol [cytosol] + 2 H2O [cytosol] + NADP+ [cytosol] | several | - | FAXDC2 | -
(No1) | 1.17702e-05 prot_Q15800 [extracellular] + pmet_HMR_1550 [cytosol] => 4alpha-carboxy-5alpha-cholesta-8-en-3beta-ol [cytosol] + H2O [cytosol] + NADP+ [cytosol] | several | - | MSMO1 | -
(No2) | 1.17702e-05 prot_Q96IV6 [extracellular] + pmet_HMR_1550 [cytosol] => 4alpha-carboxy-5alpha-cholesta-8-en-3beta-ol [cytosol] + H2O [cytosol] + NADP+ [cytosol] | several | - | FAXDC2 | -
(No1) | 0.00666134 prot_Q01581 [extracellular] + pmet_HMR_1437 [cytosol] => CoA [cytosol] + HMG-CoA [cytosol] | several | - | HMGCS1 | -
(No2) | 0.00666134 prot_P54868 [extracellular] + pmet_HMR_1437 [cytosol] => CoA [cytosol] + HMG-CoA [cytosol] | several | - | HMGCS2 | -
(No1) | 2.89352e-08 prot_O95749 [extracellular] + pmet_HMR_1457 [cytosol] => geranyl-PP [cytosol] + PPi [cytosol] | several | - | GGPS1 | -
(No2) | 0.000244279 prot_P14324 [extracellular] + pmet_HMR_1457 [cytosol] => geranyl-PP [cytosol] + PPi [cytosol] | several | - | FDPS | -
(No1) | 2.89352e-08 prot_O95749 [extracellular] + pmet_HMR_1460 [cytosol] => farnesyl-PP [cytosol] + PPi [cytosol] | several | - | GGPS1 | -
(No2) | 0.000244279 prot_P14324 [extracellular] + pmet_HMR_1460 [cytosol] => farnesyl-PP [cytosol] + PPi [cytosol] | several | - | FDPS | -
(No1) | 0.00218723 prot_P35914 [extracellular] + pmet_HMR_1577 [mitochondria] => acetoacetate [mitochondria] + acetyl-CoA [mitochondria] | several | - | HMGCL | -
(No2) | pmet_HMR_1577 [mitochondria] + 0.00218723 prot_Q8TB92 [extracellular] => acetoacetate [mitochondria] + acetyl-CoA [mitochondria] | several | - | HMGCLL1 | -
(No1) | 2.26943e-06 prot_P10635 [extracellular] + pmet_HMR_2029 [cytosol] => 19-hydroxytestosterone [cytosol] + H2O [cytosol] | several | - | CYP2D6 | -
(No2) | 2.26943e-06 prot_P20815 [extracellular] + pmet_HMR_2029 [cytosol] => 19-hydroxytestosterone [cytosol] + H2O [cytosol] | several | - | CYP3A5 | -
(No3) | 2.26943e-06 prot_P33260 [extracellular] + pmet_HMR_2029 [cytosol] => 19-hydroxytestosterone [cytosol] + H2O [cytosol] | several | - | CYP2C18 | -
(No4) | 1.71468e-05 prot_P05181 [extracellular] + pmet_HMR_2029 [cytosol] => 19-hydroxytestosterone [cytosol] + H2O [cytosol] | several | - | CYP2E1 | -
(No5) | 2.26943e-06 prot_P51589 [extracellular] + pmet_HMR_2029 [cytosol] => 19-hydroxytestosterone [cytosol] + H2O [cytosol] | several | - | CYP2J2 | -
(No6) | 5.31632e-06 prot_P11511 [extracellular] + pmet_HMR_2029 [cytosol] => 19-hydroxytestosterone [cytosol] + H2O [cytosol] | several | - | CYP19A1 | -
(No7) | 2.26943e-06 prot_Q16678 [extracellular] + pmet_HMR_2029 [cytosol] => 19-hydroxytestosterone [cytosol] + H2O [cytosol] | several | - | CYP1B1 | -
(No8) | 1.71468e-05 prot_P11712 [extracellular] + pmet_HMR_2029 [cytosol] => 19-hydroxytestosterone [cytosol] + H2O [cytosol] | several | - | CYP2C9 | -
(No9) | 2.26943e-06 prot_P10632 [extracellular] + pmet_HMR_2029 [cytosol] => 19-hydroxytestosterone [cytosol] + H2O [cytosol] | several | - | CYP2C8 | -
(No10) | 2.26943e-06 prot_P04798 [extracellular] + pmet_HMR_2029 [cytosol] => 19-hydroxytestosterone [cytosol] + H2O [cytosol] | several | - | CYP1A1 | -
(No11) | 2.26943e-06 prot_P05177 [extracellular] + pmet_HMR_2029 [cytosol] => 19-hydroxytestosterone [cytosol] + H2O [cytosol] | several | - | CYP1A2 | -
(No12) | 2.26943e-06 prot_P13584 [extracellular] + pmet_HMR_2029 [cytosol] => 19-hydroxytestosterone [cytosol] + H2O [cytosol] | several | - | CYP4B1 | -
(No13) | 2.26943e-06 prot_Q7Z449 [extracellular] + pmet_HMR_2029 [cytosol] => 19-hydroxytestosterone [cytosol] + H2O [cytosol] | several | - | CYP2U1 | -
(No14) | 0.00222222 prot_P08684 [extracellular] + pmet_HMR_2029 [cytosol] => 19-hydroxytestosterone [cytosol] + H2O [cytosol] | several | - | CYP3A4 | -
(No15) | 2.26943e-06 prot_P24462 [extracellular] + pmet_HMR_2029 [cytosol] => 19-hydroxytestosterone [cytosol] + H2O [cytosol] | several | - | CYP3A7 | -
(No16) | 2.26943e-06 prot_Q96SQ9 [extracellular] + pmet_HMR_2029 [cytosol] => 19-hydroxytestosterone [cytosol] + H2O [cytosol] | several | - | CYP2S1 | -
(No17) | 0.000606502 prot_Q9HBI6 [extracellular] + pmet_HMR_2029 [cytosol] => 19-hydroxytestosterone [cytosol] + H2O [cytosol] | several | - | CYP4F11 | -
(No18) | 2.26943e-06 prot_Q86W10 [extracellular] + pmet_HMR_2029 [cytosol] => 19-hydroxytestosterone [cytosol] + H2O [cytosol] | several | - | CYP4Z1 | -
(No19) | 2.26943e-06 prot_Q9HCS2 [extracellular] + pmet_HMR_2029 [cytosol] => 19-hydroxytestosterone [cytosol] + H2O [cytosol] | several | - | CYP4F12 | -
(No20) | 2.26943e-06 prot_Q8N118 [extracellular] + pmet_HMR_2029 [cytosol] => 19-hydroxytestosterone [cytosol] + H2O [cytosol] | several | - | CYP4X1 | -
(No21) | 2.26943e-06 prot_P98187 [extracellular] + pmet_HMR_2029 [cytosol] => 19-hydroxytestosterone [cytosol] + H2O [cytosol] | several | - | CYP4F8 | -
(No22) | 1.71468e-05 prot_P20813 [extracellular] + pmet_HMR_2029 [cytosol] => 19-hydroxytestosterone [cytosol] + H2O [cytosol] | several | - | CYP2B6 | -
(No23) | 2.26943e-06 prot_P24903 [extracellular] + pmet_HMR_2029 [cytosol] => 19-hydroxytestosterone [cytosol] + H2O [cytosol] | several | - | CYP2F1 | -
(No24) | 2.26943e-06 prot_Q16696 [extracellular] + pmet_HMR_2029 [cytosol] => 19-hydroxytestosterone [cytosol] + H2O [cytosol] | several | - | CYP2A13 | -
(No25) | 2.26943e-06 prot_P20853 [extracellular] + pmet_HMR_2029 [cytosol] => 19-hydroxytestosterone [cytosol] + H2O [cytosol] | several | - | CYP2A7 | -
(No26) | 1.71468e-05 prot_P11509 [extracellular] + pmet_HMR_2029 [cytosol] => 19-hydroxytestosterone [cytosol] + H2O [cytosol] | several | - | CYP2A6 | -
(No1) | 2.26943e-06 prot_P10635 [extracellular] + pmet_HMR_2030 [cytosol] => 19-oxo-testosterone [cytosol] + 2 H2O [cytosol] | several | - | CYP2D6 | -
(No2) | 2.26943e-06 prot_P20815 [extracellular] + pmet_HMR_2030 [cytosol] => 19-oxo-testosterone [cytosol] + 2 H2O [cytosol] | several | - | CYP3A5 | -
(No3) | 2.26943e-06 prot_P33260 [extracellular] + pmet_HMR_2030 [cytosol] => 19-oxo-testosterone [cytosol] + 2 H2O [cytosol] | several | - | CYP2C18 | -
(No4) | 1.71468e-05 prot_P05181 [extracellular] + pmet_HMR_2030 [cytosol] => 19-oxo-testosterone [cytosol] + 2 H2O [cytosol] | several | - | CYP2E1 | -
(No5) | 2.26943e-06 prot_P51589 [extracellular] + pmet_HMR_2030 [cytosol] => 19-oxo-testosterone [cytosol] + 2 H2O [cytosol] | several | - | CYP2J2 | -
(No6) | 5.31632e-06 prot_P11511 [extracellular] + pmet_HMR_2030 [cytosol] => 19-oxo-testosterone [cytosol] + 2 H2O [cytosol] | several | - | CYP19A1 | -
(No7) | 2.26943e-06 prot_Q16678 [extracellular] + pmet_HMR_2030 [cytosol] => 19-oxo-testosterone [cytosol] + 2 H2O [cytosol] | several | - | CYP1B1 | -
(No8) | 1.71468e-05 prot_P11712 [extracellular] + pmet_HMR_2030 [cytosol] => 19-oxo-testosterone [cytosol] + 2 H2O [cytosol] | several | - | CYP2C9 | -
(No9) | 2.26943e-06 prot_P10632 [extracellular] + pmet_HMR_2030 [cytosol] => 19-oxo-testosterone [cytosol] + 2 H2O [cytosol] | several | - | CYP2C8 | -
(No10) | 2.26943e-06 prot_P04798 [extracellular] + pmet_HMR_2030 [cytosol] => 19-oxo-testosterone [cytosol] + 2 H2O [cytosol] | several | - | CYP1A1 | -
(No11) | 2.26943e-06 prot_P05177 [extracellular] + pmet_HMR_2030 [cytosol] => 19-oxo-testosterone [cytosol] + 2 H2O [cytosol] | several | - | CYP1A2 | -
(No12) | 2.26943e-06 prot_P13584 [extracellular] + pmet_HMR_2030 [cytosol] => 19-oxo-testosterone [cytosol] + 2 H2O [cytosol] | several | - | CYP4B1 | -
(No13) | 2.26943e-06 prot_Q7Z449 [extracellular] + pmet_HMR_2030 [cytosol] => 19-oxo-testosterone [cytosol] + 2 H2O [cytosol] | several | - | CYP2U1 | -
(No14) | 0.00222222 prot_P08684 [extracellular] + pmet_HMR_2030 [cytosol] => 19-oxo-testosterone [cytosol] + 2 H2O [cytosol] | several | - | CYP3A4 | -
(No15) | 2.26943e-06 prot_P24462 [extracellular] + pmet_HMR_2030 [cytosol] => 19-oxo-testosterone [cytosol] + 2 H2O [cytosol] | several | - | CYP3A7 | -
(No16) | 2.26943e-06 prot_Q96SQ9 [extracellular] + pmet_HMR_2030 [cytosol] => 19-oxo-testosterone [cytosol] + 2 H2O [cytosol] | several | - | CYP2S1 | -
(No17) | 0.000606502 prot_Q9HBI6 [extracellular] + pmet_HMR_2030 [cytosol] => 19-oxo-testosterone [cytosol] + 2 H2O [cytosol] | several | - | CYP4F11 | -
(No18) | 2.26943e-06 prot_Q86W10 [extracellular] + pmet_HMR_2030 [cytosol] => 19-oxo-testosterone [cytosol] + 2 H2O [cytosol] | several | - | CYP4Z1 | -
(No19) | 2.26943e-06 prot_Q9HCS2 [extracellular] + pmet_HMR_2030 [cytosol] => 19-oxo-testosterone [cytosol] + 2 H2O [cytosol] | several | - | CYP4F12 | -
(No20) | 2.26943e-06 prot_Q8N118 [extracellular] + pmet_HMR_2030 [cytosol] => 19-oxo-testosterone [cytosol] + 2 H2O [cytosol] | several | - | CYP4X1 | -
(No21) | 2.26943e-06 prot_P98187 [extracellular] + pmet_HMR_2030 [cytosol] => 19-oxo-testosterone [cytosol] + 2 H2O [cytosol] | several | - | CYP4F8 | -
(No22) | 1.71468e-05 prot_P20813 [extracellular] + pmet_HMR_2030 [cytosol] => 19-oxo-testosterone [cytosol] + 2 H2O [cytosol] | several | - | CYP2B6 | -
(No23) | 2.26943e-06 prot_P24903 [extracellular] + pmet_HMR_2030 [cytosol] => 19-oxo-testosterone [cytosol] + 2 H2O [cytosol] | several | - | CYP2F1 | -
(No24) | 2.26943e-06 prot_Q16696 [extracellular] + pmet_HMR_2030 [cytosol] => 19-oxo-testosterone [cytosol] + 2 H2O [cytosol] | several | - | CYP2A13 | -
(No25) | 2.26943e-06 prot_P20853 [extracellular] + pmet_HMR_2030 [cytosol] => 19-oxo-testosterone [cytosol] + 2 H2O [cytosol] | several | - | CYP2A7 | -
(No26) | 1.71468e-05 prot_P11509 [extracellular] + pmet_HMR_2030 [cytosol] => 19-oxo-testosterone [cytosol] + 2 H2O [cytosol] | several | - | CYP2A6 | -
(No1) | 2.26943e-06 prot_P10635 [extracellular] + pmet_HMR_2031 [cytosol] => estradiol-17beta [cytosol] + formate [cytosol] + H2O [cytosol] | several | - | CYP2D6 | -
(No2) | 2.26943e-06 prot_P20815 [extracellular] + pmet_HMR_2031 [cytosol] => estradiol-17beta [cytosol] + formate [cytosol] + H2O [cytosol] | several | - | CYP3A5 | -
(No3) | 2.26943e-06 prot_P33260 [extracellular] + pmet_HMR_2031 [cytosol] => estradiol-17beta [cytosol] + formate [cytosol] + H2O [cytosol] | several | - | CYP2C18 | -
(No4) | 1.71468e-05 prot_P05181 [extracellular] + pmet_HMR_2031 [cytosol] => estradiol-17beta [cytosol] + formate [cytosol] + H2O [cytosol] | several | - | CYP2E1 | -

Subsystem: Transport